A KEGG organism pathway
Organism: Anoxybacillus sp. B2M1 (Prokaryotes > Bacteria > Bacilli > Anoxybacillus)
The steps and any description are KEGG's general ones. This genome's genes are matched to them by orthology.

[Reaction sequence 1 (genes listed for only part of it)]
1) 3,4-Dihydroxyphenylacetate <=> 2-Hydroxy-5-carboxymethylmuconate semialdehyde. Reaction R03303. No gene is listed for this step.
2) 2-Hydroxy-5-carboxymethylmuconate semialdehyde <=> 5-Carboxymethyl-2-hydroxymuconate. 2-Hydroxy-5-carboxymethylmuconate semialdehyde + NAD+ + H2O <=> 5-Carboxymethyl-2-hydroxymuconate + NADH + H+ (R04418, EC 1.2.1.60). Catalysed by 5-carboxymethyl-2-hydroxymuconic-semialdehyde dehydrogenase: hpaE (GFC28_1575).
3) 5-Carboxymethyl-2-hydroxymuconate <=> 5-Carboxy-2-oxohept-3-enedioate (R04379, EC 5.3.3.10). Catalysed by 5-carboxymethyl-2-hydroxymuconate isomerase: GFC28_1565.
4) 5-Carboxy-2-oxohept-3-enedioate => 2-Hydroxyhepta-2,4-dienedioate. 5-Carboxy-2-oxohept-3-enedioate <=> 2-Hydroxyhepta-2,4-dienedioate + CO2 (R04380, EC 4.1.1.68). Catalysed by 5-oxopent-3-ene-1,2,5-tricarboxylate decarboxylase / 2-hydroxyhepta-2,4-diene-1,7-dioate isomerase: hpaG (GFC28_1566), hpaG (GFC28_1567).
5) 2-Hydroxyhepta-2,4-dienedioate <=> 2-Oxohept-3-enedioate. 2-Oxohept-3-enedioate <=> 2-Hydroxyhepta-2,4-dienedioate (R04134, EC 5.3.3.-). Catalysed by 5-oxopent-3-ene-1,2,5-tricarboxylate decarboxylase / 2-hydroxyhepta-2,4-diene-1,7-dioate isomerase: hpaG.

[Further reactions]
* L-Tyrosine <=> 3-(4-Hydroxyphenyl)pyruvate. L-Tyrosine + 2-Oxoglutarate <=> 3-(4-Hydroxyphenyl)pyruvate + L-Glutamate (R00734, EC 2.6.1.1, 2.6.1.9). Catalysed by aspartate aminotransferase: GFC28_181; histidinol-phosphate aminotransferase: hisC (GFC28_155).
* L-Tyrosine => 3-(4-Hydroxyphenyl)pyruvate. L-Tyrosine + H2O + Oxygen <=> 3-(4-Hydroxyphenyl)pyruvate + Ammonia + Hydrogen peroxide (R00729, EC 1.4.3.2). Catalysed by L-amino-acid oxidase: GFC28_222.
* Tyramine => 4-Hydroxyphenylacetaldehyde. Tyramine + H2O + Oxygen <=> 4-Hydroxyphenylacetaldehyde + Ammonia + Hydrogen peroxide (R02382, EC 1.4.3.4). Catalysed by monoamine oxidase: GFC28_550.
* 2,5-Dihydroxybenzoate => Maleylpyruvate. 2,5-Dihydroxybenzoate + Oxygen <=> Maleylpyruvate (R02656, EC 1.13.11.4). Catalysed by gentisate 1,2-dioxygenase: gtdA-2 (GFC28_3621), GFC28_3627.
* 4-Hydroxyphenylacetate => 3,4-Dihydroxyphenylacetate. 4-Hydroxyphenylacetate + Oxygen + NADH + H+ <=> 3,4-Dihydroxyphenylacetate + NAD+ + H2O (R02698, EC 1.14.14.9). Catalysed by 4-hydroxyphenylacetate 3-monooxygenase: hpaB (GFC28_1574), hpaB (GFC28_3725).
* L-Tyrosine <=> 3-(4-Hydroxyphenyl)pyruvate. L-Tyrosine + H2O + NAD+ <=> 3-(4-Hydroxyphenyl)pyruvate + Ammonia + NADH + H+ (R09830, EC 1.4.1.20). Catalysed by phenylalanine dehydrogenase: pdh (GFC28_427).
* Dopamine => 3,4-Dihydroxyphenylacetaldehyde. Dopamine + H2O + Oxygen <=> 3,4-Dihydroxyphenylacetaldehyde + Ammonia + Hydrogen peroxide (R04300, EC 1.4.3.4). Catalysed by monoamine oxidase: GFC28_550.
* 3-Methoxytyramine => 3-Methoxy-4-hydroxyphenylacetaldehyde. 3-Methoxytyramine + H2O + Oxygen <=> 3-Methoxy-4-hydroxyphenylacetaldehyde + Hydrogen peroxide + Ammonia (R04890, EC 1.4.3.4). Catalysed by monoamine oxidase: GFC28_550.
* L-Noradrenaline => 3,4-Dihydroxymandelaldehyde. L-Noradrenaline + H2O + Oxygen <=> 3,4-Dihydroxymandelaldehyde + Ammonia + Hydrogen peroxide (R02532, EC 1.4.3.4). Catalysed by monoamine oxidase: GFC28_550.
* L-Normetanephrine => 3-Methoxy-4-hydroxyphenylglycolaldehyde. L-Normetanephrine + H2O + Oxygen <=> 3-Methoxy-4-hydroxyphenylglycolaldehyde + Ammonia + Hydrogen peroxide (R04893, EC 1.4.3.4). Catalysed by monoamine oxidase: GFC28_550.
* L-Adrenaline => 3,4-Dihydroxymandelaldehyde. L-Adrenaline + H2O + Oxygen <=> 3,4-Dihydroxymandelaldehyde + Methylamine + Hydrogen peroxide (R02919, EC 1.4.3.4). Catalysed by monoamine oxidase: GFC28_550.
* L-Metanephrine => 3-Methoxy-4-hydroxyphenylglycolaldehyde. L-Metanephrine + H2O + Oxygen <=> 3-Methoxy-4-hydroxyphenylglycolaldehyde + Hydrogen peroxide + Methylamine (R04894, EC 1.4.3.4). Catalysed by monoamine oxidase: GFC28_550.
* 3-Hydroxyphenylacetate => 3,4-Dihydroxyphenylacetate. 3-Hydroxyphenylacetate + Oxygen + NADH + H+ <=> 3,4-Dihydroxyphenylacetate + NAD+ + H2O (R03299, EC 1.14.14.9). Catalysed by 4-hydroxyphenylacetate 3-monooxygenase: hpaB.
* 3,4-Dihydroxyphenylethyleneglycol <=> 3,4-Dihydroxymandelaldehyde. 3,4-Dihydroxyphenylethyleneglycol + NAD+ <=> 3,4-Dihydroxymandelaldehyde + NADH + H+ (R04880, EC 1.1.1.1). Catalysed by S-(hydroxymethyl)glutathione dehydrogenase / alcohol dehydrogenase: GFC28_1495; alcohol dehydrogenase, propanol-preferring: adh (GFC28_2805).

The pathway described above: Tyrosine metabolism - Anoxybacillus sp. B2M1
KEGG pathway anm00350
Class: Metabolism > Amino acid metabolism
